Fructose and mannose metabolism in Latilactobacillus sakei
Subsystem of Lactobacillus sakei strain RI-403 (Tjmoutinho/Lactobacillus), a genome-scale metabolic model of Latilactobacillus sakei. It holds 7 reactions and 7 genes.
The model file names no subsystems; reactions are grouped by the subsystem or pathway that their identifiers have in BiGG, VMH, KEGG or MetaCyc, so a group may be only a fragment of its pathway.

reaction | equation | compartment | EC | gene rule | PMID
ATP:6-deoxy-L-galactose 1-phosphotransferase | ATP + L-Fucose <-> ADP + H+ + L-Fucose 1-phosphate | cytosol | 2.7.1.52 | 1599__SBML_DOT&SBML_DOT__peg_._1322 | -
ATP:D-fructose 1-phosphotransferase | ATP + D-Fructose <-> ADP + H+ + D-fructose-1-phosphate | cytosol | 2.7.1.3 | 1599__SBML_DOT&SBML_DOT__peg_._1653 | -
ATP:D-fructose-1-phosphate 6-phosphotransferase | ATP + D-fructose-1-phosphate <-> ADP + H+ + D-fructose-1,6-bisphosphate | cytosol | 2.7.1.56 | 1599__SBML_DOT&SBML_DOT__peg_._1322 or 1599__SBML_DOT&SBML_DOT__peg_._300 | -
D-Fructose 1-phosphate D-glyceraldehyde-3-phosphate-lyase | D-fructose-1-phosphate <-> Glycerone-phosphate + D-Glyceraldehyde | cytosol | 4.1.2.13 | 1599__SBML_DOT&SBML_DOT__peg_._488 | -
L-Rhamnulose-1-phosphate lactaldehyde-lyase | L-Rhamnulose 1-phosphate <-> Glycerone-phosphate + L-Lactaldehyde | cytosol | 4.1.2.19 | 1599__SBML_DOT&SBML_DOT__peg_._828 | -
ATP:D-glyceraldehyde 3-phosphotransferase | ATP + D-Glyceraldehyde <-> ADP + H+ + Glyceraldehyde3-phosphate | cytosol | 2.7.1.28 | 1599__SBML_DOT&SBML_DOT__peg_._248 | -
D-Mannose 6-phosphate 1,6-phosphomutase | D-mannose-6-phosphate <-> D-Mannose1-phosphate | cytosol | 5.4.2.8 | 1599__SBML_DOT&SBML_DOT__peg_._1215 | -